L-methionine degradation I (to L-homocysteine) in an organism or community that the file does not name
Subsystem of GCA_000011065.1 (dienerlab/2026_strain_course), a genome-scale metabolic model of an organism or community that the file does not name. It holds 4 reactions and 2 genes.

1. ATP:L-methionine S-adenosyltransferase, EC 2.5.1.6
   H2O + ATP + L-Methionine -> H+ + Phosphate + PPi + S-Adenosyl-L-methionine  (cytosol)
   Genes: AE015928_1_3298
   KEGG R00177; MetaNetX MNXR101407

2. S-Adenosyl-L-homocysteine hydrolase, EC 3.13.2.1
   H2O + S-Adenosyl-homocysteine <-> Adenosine + Homocysteine  (cytosol)
   Genes: AE015928_1_2857
   KEGG R00192; MetaNetX MNXR95492

3. Se-Adenosylselenohomocysteine hydrolase, EC 3.13.2.1
   H2O + Se-Adenosylselenohomocysteine <-> Adenosine + Selenohomocysteine  (cytosol)
   Genes: AE015928_1_2857
   KEGG R04936; MetaNetX MNXR109233

4. ATP:L-selenomethione S-adenosyltransferase, EC 2.5.1.6
   H2O + ATP + Selenomethionine -> H+ + Phosphate + PPi + Se-Adenosylselenomethionine  (cytosol)
   Genes: AE015928_1_3298
   KEGG R04771; MetaNetX MNXR104321